One subsystem of SRR22360817_bin.27 (ParkinsonLab/Chicken_microbiome), a genome-scale metabolic model of an organism or community that the file does not name: 8 reactions and 4 genes.

reaction | equation | compartment | EC | gene rule | PMID
3alpha-Hydroxy-5beta-cholanate:NAD+ oxidoreductase | NAD + Lithocholate ⇌ H+ + NADH + 3-Oxo-5beta-cholanate | cytosol | 1.1.1.52 | k141_31377_90_1667 | -
3beta-hydroxycholanate 3-dehydrogenase (NAD+) forming isoLCA | NAD + Isolithocholate ⇌ H+ + NADH + 3-Oxo-5beta-cholanate | cytosol | 1.1.1.391 | k141_150077_1570_809 or k141_150077_2444_1674 or k141_198932_983_1735 | -
3,7,12-trioxo-5beta-cholanate dehydrogenase | NAD + Cholate ⇌ H+ + NADH + (5beta,7alpha,12alpha)-7,12-dihydroxy-3-oxocholan-24-oate | cytosol | 1.1.1.52 | k141_31377_90_1667 | -
3beta-hydroxysteroid dehydrogenase | H+ + NADH + (5beta,7alpha,12alpha)-7,12-dihydroxy-3-oxocholan-24-oate ⇌ NAD + (3beta,5beta,7alpha,12alpha)-3,7,12-trihydroxycholan-24-oate | cytosol | 1.1.1.391 | k141_150077_1570_809 or k141_150077_2444_1674 or k141_198932_983_1735 | -
3beta-hydroxycholanate 3-dehydrogenase (NAD+) forming isoDCA | NAD + 3beta,12alpha-dihydroxy-5beta-cholan-24-oate ⇌ H+ + NADH + (5beta,12alpha)-12-hydroxy-3-oxocholan-24-oate | cytosol | 1.1.1.391 | k141_150077_1570_809 or k141_150077_2444_1674 or k141_198932_983_1735 | -
3alpha-hydroxycholanate dehydrogenase (NAD+) utilizing DCA | NAD + Deoxycholate ⇌ H+ + NADH + (5beta,12alpha)-12-hydroxy-3-oxocholan-24-oate | cytosol | 1.1.1.52 | k141_31377_90_1667 | -
3-alpha hydroxysteroid dehydrogenase, NAD+ dependent | NAD [cytosol] + Cholate [extracellular space] ⇌ H+ [cytosol] + NADH [cytosol] + (5beta,7alpha,12alpha)-7,12-dihydroxy-3-oxocholan-24-oate [extracellular space] | several | 1.1.1.52 | k141_31377_90_1667 | -
3-beta hydroxysteroid dehydrogenase, NAD+ dependent | H+ [cytosol] + NADH [cytosol] + (5beta,7alpha,12alpha)-7,12-dihydroxy-3-oxocholan-24-oate [extracellular space] ⇌ NAD [cytosol] + (3beta,5beta,7alpha,12alpha)-3,7,12-trihydroxycholan-24-oate [extracellular space] | several | 1.1.1.391 | k141_150077_1570_809 or k141_150077_2444_1674 or k141_198932_983_1735 | -

Subsystem: iso-bile acids biosynthesis I